blankName (MetNetComp/sbml2escher): Transport reactions (part 7 of 19)
Organism: Homo sapiens
4157 reactions and 563 genes.

- homoserine [extracellular] + Na+ [extracellular] + tyrosine [cytosol] → homoserine [cytosol] + Na+ [cytosol] + tyrosine [extracellular]. MAR05804, encoded by SLC7A6. PMID 14770309, 14770310.
- homoserine [cytosol] + Na+ [extracellular] + tyrosine [extracellular] → homoserine [extracellular] + Na+ [cytosol] + tyrosine [cytosol]. MAR05705, encoded by SLC7A6. PMID 14770309, 14770310.
- homoserine [extracellular] + leucine [cytosol] + Na+ [extracellular] → homoserine [cytosol] + leucine [extracellular] + Na+ [cytosol]. MAR05806, encoded by SLC7A6. PMID 14770309, 14770310.
- homoserine [cytosol] + leucine [extracellular] + Na+ [extracellular] → homoserine [extracellular] + leucine [cytosol] + Na+ [cytosol]. MAR05735, encoded by SLC7A6. PMID 14770309, 14770310.
- homoserine [extracellular] + Na+ [extracellular] + proline [cytosol] → homoserine [cytosol] + Na+ [cytosol] + proline [extracellular]. MAR05807, encoded by SLC7A6. PMID 14770309, 14770310.
- homoserine [cytosol] + Na+ [extracellular] + proline [extracellular] → homoserine [extracellular] + Na+ [cytosol] + proline [cytosol]. MAR05750, encoded by SLC7A6. PMID 14770309, 14770310.
- homoserine [extracellular] + Na+ [extracellular] + valine [cytosol] → homoserine [cytosol] + Na+ [cytosol] + valine [extracellular]. MAR05809, encoded by SLC7A6. PMID 14770309, 14770310.
- homoserine [cytosol] + Na+ [extracellular] + valine [extracellular] → homoserine [extracellular] + Na+ [cytosol] + valine [cytosol]. MAR05780, encoded by SLC7A6. PMID 14770309, 14770310.
- homoserine [extracellular] + Na+ [extracellular] + threonine [cytosol] → homoserine [cytosol] + Na+ [cytosol] + threonine [extracellular]. MAR05810, encoded by SLC7A6. PMID 14770309, 14770310.
- homoserine [cytosol] + Na+ [extracellular] + threonine [extracellular] → homoserine [extracellular] + Na+ [cytosol] + threonine [cytosol]. MAR05795, encoded by SLC7A6. PMID 14770309, 14770310.
- homoserine [extracellular] + isoleucine [cytosol] + Na+ [extracellular] → homoserine [cytosol] + isoleucine [extracellular] + Na+ [cytosol]. MAR05811, encoded by SLC7A6. PMID 14770309, 14770310.
- homoserine [cytosol] + isoleucine [extracellular] + Na+ [extracellular] → homoserine [extracellular] + isoleucine [cytosol] + Na+ [cytosol]. MAR05826, encoded by SLC7A6. PMID 14770309, 14770310.
- homoserine [extracellular] + lysine [cytosol] + Na+ [extracellular] → homoserine [cytosol] + lysine [extracellular] + Na+ [cytosol]. MAR05897, encoded by SLC7A6. PMID 14770309, 14770310.
- homoserine [cytosol] + lysine [extracellular] → homoserine [extracellular] + lysine [cytosol]. MAR05921, encoded by SLC7A9 and SLC7A6 and SLC3A1. PMID 14770309, 14770310.
- homoserine [extracellular] + Na+ [extracellular] + ornithine [cytosol] → homoserine [cytosol] + Na+ [cytosol] + ornithine [extracellular]. MAR05899, encoded by SLC7A6. PMID 14770309, 14770310.
- homoserine [cytosol] + ornithine [extracellular] → homoserine [extracellular] + ornithine [cytosol]. MAR05953, encoded by SLC7A9 and SLC7A6 and SLC3A1. PMID 14770309, 14770310.
- histidine [cytosol] + homoserine [extracellular] + Na+ [extracellular] → histidine [extracellular] + homoserine [cytosol] + Na+ [cytosol]. MAR05900, encoded by SLC7A6. PMID 14770309, 14770310.
- histidine [extracellular] + serine [cytosol] → histidine [cytosol] + serine [extracellular]. MAR05958, encoded by SLC7A9 and SLC7A6 and SLC3A1. PMID 14770309, 14770310.
- histidine [cytosol] + Na+ [extracellular] + serine [extracellular] → histidine [extracellular] + Na+ [cytosol] + serine [cytosol]. MAR05845, encoded by SLC7A6. PMID 14770309, 14770310.
- histidine [extracellular] + methionine [cytosol] → histidine [cytosol] + methionine [extracellular]. MAR05959, encoded by SLC7A9 and SLC7A6 and SLC3A1. PMID 14770309, 14770310.
- histidine [cytosol] + methionine [extracellular] + Na+ [extracellular] → histidine [extracellular] + methionine [cytosol] + Na+ [cytosol]. MAR05850, encoded by SLC7A6. PMID 14770309, 14770310.
- histidine [extracellular] + tryptophan [cytosol] → histidine [cytosol] + tryptophan [extracellular]. MAR05960, encoded by SLC7A9 and SLC7A6 and SLC3A1. PMID 14770309, 14770310.
- histidine [cytosol] + Na+ [extracellular] + tryptophan [extracellular] → histidine [extracellular] + Na+ [cytosol] + tryptophan [cytosol]. MAR05855, encoded by SLC7A6. PMID 14770309, 14770310.
- histidine [extracellular] + phenylalanine [cytosol] → histidine [cytosol] + phenylalanine [extracellular]. MAR05961, encoded by SLC7A9 and SLC7A6 and SLC3A1. PMID 14770309, 14770310.
- histidine [cytosol] + Na+ [extracellular] + phenylalanine [extracellular] → histidine [extracellular] + Na+ [cytosol] + phenylalanine [cytosol]. MAR05860, encoded by SLC7A6. PMID 14770309, 14770310.
- histidine [extracellular] + tyrosine [cytosol] → histidine [cytosol] + tyrosine [extracellular]. MAR05962, encoded by SLC7A9 and SLC7A6 and SLC3A1. PMID 14770309, 14770310.
- histidine [cytosol] + Na+ [extracellular] + tyrosine [extracellular] → histidine [extracellular] + Na+ [cytosol] + tyrosine [cytosol]. MAR05865, encoded by SLC7A6. PMID 14770309, 14770310.
- histidine [extracellular] + leucine [cytosol] → histidine [cytosol] + leucine [extracellular]. MAR05964, encoded by SLC7A9 and SLC7A6 and SLC3A1. PMID 14770309, 14770310.
- histidine [cytosol] + leucine [extracellular] + Na+ [extracellular] → histidine [extracellular] + leucine [cytosol] + Na+ [cytosol]. MAR05875, encoded by SLC7A6. PMID 14770309, 14770310.
- histidine [extracellular] + proline [cytosol] → histidine [cytosol] + proline [extracellular]. MAR05965, encoded by SLC7A9 and SLC7A6 and SLC3A1. PMID 14770309, 14770310.
- histidine [cytosol] + Na+ [extracellular] + proline [extracellular] → histidine [extracellular] + Na+ [cytosol] + proline [cytosol]. MAR05880, encoded by SLC7A6. PMID 14770309, 14770310.
- histidine [extracellular] + valine [cytosol] → histidine [cytosol] + valine [extracellular]. MAR05967, encoded by SLC7A9 and SLC7A6 and SLC3A1. PMID 14770309, 14770310.
- histidine [cytosol] + Na+ [extracellular] + valine [extracellular] → histidine [extracellular] + Na+ [cytosol] + valine [cytosol]. MAR05890, encoded by SLC7A6. PMID 14770309, 14770310.
- histidine [extracellular] + threonine [cytosol] → histidine [cytosol] + threonine [extracellular]. MAR05968, encoded by SLC7A9 and SLC7A6 and SLC3A1. PMID 14770309, 14770310.
- histidine [cytosol] + Na+ [extracellular] + threonine [extracellular] → histidine [extracellular] + Na+ [cytosol] + threonine [cytosol]. MAR05895, encoded by SLC7A6. PMID 14770309, 14770310.
- histidine [extracellular] + homoserine [cytosol] → histidine [cytosol] + homoserine [extracellular]. MAR05969, encoded by SLC7A9 and SLC7A6 and SLC3A1. PMID 14770309, 14770310.
- histidine [cytosol] + isoleucine [extracellular] + Na+ [extracellular] → histidine [extracellular] + isoleucine [cytosol] + Na+ [cytosol]. MAR05905, encoded by SLC7A6. PMID 14770309, 14770310.
- histidine [extracellular] + isoleucine [cytosol] → histidine [cytosol] + isoleucine [extracellular]. MAR05970, encoded by SLC7A9 and SLC7A6 and SLC3A1. PMID 14770309, 14770310.
- H+ [cytosol] + histidine [cytosol] + lysine [mitochondria] → H+ [mitochondria] + histidine [mitochondria] + lysine [cytosol]. MAR06303, encoded by SLC25A2. PMID 14598172.
- histidine [mitochondria] + lysine [cytosol] + H+ [inner mitochondria] → H+ [mitochondria] + histidine [cytosol] + lysine [mitochondria]. MAR06304, encoded by SLC25A2. PMID 14598172.
- H+ [cytosol] + histidine [cytosol] + ornithine [mitochondria] → H+ [mitochondria] + histidine [mitochondria] + ornithine [cytosol]. MAR06313, encoded by SLC25A15 or SLC25A2. PMID 14598172.
- histidine [mitochondria] + ornithine [cytosol] + H+ [inner mitochondria] → H+ [mitochondria] + histidine [cytosol] + ornithine [mitochondria]. MAR06314, encoded by SLC25A15 or SLC25A2. PMID 14598172.
- citrulline [mitochondria] + histidine [cytosol] + H+ [inner mitochondria] → citrulline [cytosol] + H+ [mitochondria] + histidine [mitochondria]. MAR06316, encoded by SLC25A2. PMID 14598172.
- citrulline [cytosol] + H+ [cytosol] + lysine [mitochondria] → citrulline [mitochondria] + H+ [mitochondria] + lysine [cytosol]. MAR06305, encoded by SLC25A2. PMID 14598172.
- citrulline [mitochondria] + lysine [cytosol] + H+ [inner mitochondria] → citrulline [cytosol] + H+ [mitochondria] + lysine [mitochondria]. MAR06306, encoded by SLC25A2. PMID 14598172.
- citrulline [cytosol] + histidine [mitochondria] + H+ [inner mitochondria] → citrulline [mitochondria] + H+ [mitochondria] + histidine [cytosol]. MAR06315, encoded by SLC25A2. PMID 14598172.
- citrulline [mitochondria] + ornithine [cytosol] + H+ [inner mitochondria] → citrulline [cytosol] + H+ [mitochondria] + ornithine [mitochondria]. MAR06317, encoded by SLC25A15 or SLC25A2. PMID 14598172.
- citrulline [cytosol] + H+ [cytosol] + ornithine [mitochondria] → citrulline [mitochondria] + H+ [mitochondria] + ornithine [cytosol]. MAR06318, encoded by SLC25A15 or SLC25A2. PMID 14598172.
- citrulline [mitochondria] + H+ [inner mitochondria] → citrulline [cytosol] + H+ [mitochondria]. MAR06327, encoded by SLC25A15 or SLC25A2. PMID 14598172, 8132483.
- citrulline [cytosol] ⇌ citrulline [Golgi apparatus]. MAR07759, encoded by SFXN3.
- citrulline [mitochondria] ⇌ citrulline [cytosol]. Citrulline Mitochondrial Transport via Proton Antiport (EC 3.2.1.14), encoded by SLC25A15 or SLC25A2. PMID 14598172.
- citrulline [cytosol] + ornithine [mitochondria] → citrulline [mitochondria] + ornithine [cytosol]. Mitochondrial Carrier (Mc) Tcdb:2.A.29.19.1, encoded by SLC25A2. PMID 14770309, 14770310.
- Na+ [extracellular] + ornithine [cytosol] + serine [extracellular] → Na+ [cytosol] + ornithine [extracellular] + serine [cytosol]. MAR05844, encoded by SLC7A6. PMID 14770309, 14770310.
- ornithine [extracellular] → ornithine [cytosol]. MAR05094, encoded by SLC7A2 or SLC38A4 or SLC7A1 or SLC7A3. PMID 14770310, 11004451, 15465786, 16082501, 17466261, 7718542, 10049700, 10072483, 10391915, 10574970, 11311135, 11389679, 11557028, 11564694, 11742812, 11827462, 12117417, 12824232, 14574404, 7690540, 9751058, 9759917, 12883891, 16288981, 1904693, 4424190, 6432599, 9868191.
- methionine [extracellular] + Na+ [extracellular] + ornithine [cytosol] → methionine [cytosol] + Na+ [cytosol] + ornithine [extracellular]. MAR05849, encoded by SLC7A6. PMID 14770309, 14770310.
- methionine [cytosol] + valine [extracellular] ⇌ methionine [extracellular] + valine [cytosol]. MAR05519, encoded by SLC7A5. PMID 14770309, 14770310.
- methionine [cytosol] + threonine [extracellular] ⇌ methionine [extracellular] + threonine [cytosol]. MAR05520, encoded by SLC7A5. PMID 14770309, 14770310.
- isoleucine [cytosol] + methionine [extracellular] ⇌ isoleucine [extracellular] + methionine [cytosol]. MAR05522, encoded by SLC7A5. PMID 14770309, 14770310.
- isoleucine [cytosol] ⇌ isoleucine [extracellular]. MAR05092, encoded by (SLC7A8 and SLC3A2) or SLC7A2 or SLC7A5 or SLC36A1 or SLC7A1 or SLC43A1 or SLC7A7 or SLC7A3 or SLC43A2. PMID 12930836, 16288981, 911815, 10049700, 10574970, 11389679, 11557028, 11564694, 12824232, 14574404.
- isoleucine [extracellular] + Na+ [extracellular] → isoleucine [cytosol] + Na+ [cytosol]. MAR05316, encoded by SLC6A15 or SLC6A19. PMID 12930836, 17322374.
- isoleucine [cytosol] + serine [extracellular] ⇌ isoleucine [extracellular] + serine [cytosol]. MAR05511, encoded by SLC7A5. PMID 14770309, 14770310.
- isoleucine [cytosol] + tryptophan [extracellular] ⇌ isoleucine [extracellular] + tryptophan [cytosol]. MAR05532, encoded by SLC7A5 or ABCA1. PMID 14770309, 14770310.
- isoleucine [cytosol] + phenylalanine [extracellular] ⇌ isoleucine [extracellular] + phenylalanine [cytosol]. MAR05541, encoded by SLC7A5 or ABCA1. PMID 14770309, 14770310.
- isoleucine [cytosol] + tyrosine [extracellular] ⇌ isoleucine [extracellular] + tyrosine [cytosol]. MAR05549, encoded by SLC7A5. PMID 14770309, 14770310.
- isoleucine [cytosol] + leucine [extracellular] ⇌ isoleucine [extracellular] + leucine [cytosol]. MAR05562, encoded by SLC7A5. PMID 14770309, 14770310.
- isoleucine [cytosol] + proline [extracellular] ⇌ isoleucine [extracellular] + proline [cytosol]. MAR05567, encoded by SLC7A5. PMID 14770309, 14770310.
- isoleucine [cytosol] + valine [extracellular] ⇌ isoleucine [extracellular] + valine [cytosol]. MAR05574, encoded by SLC7A5. PMID 14770309, 14770310.
- isoleucine [cytosol] + threonine [extracellular] ⇌ isoleucine [extracellular] + threonine [cytosol]. MAR05576, encoded by SLC7A5. PMID 14770309, 14770310.
- isoleucine [extracellular] + Na+ [extracellular] + serine [cytosol] → isoleucine [cytosol] + Na+ [cytosol] + serine [extracellular]. MAR05815, encoded by SLC7A6. PMID 14770309, 14770310.
- isoleucine [cytosol] + Na+ [extracellular] + serine [extracellular] → isoleucine [extracellular] + Na+ [cytosol] + serine [cytosol]. MAR05646, encoded by SLC7A6 or SLC7A5. PMID 14770309, 14770310.
- isoleucine [extracellular] + methionine [cytosol] + Na+ [extracellular] → isoleucine [cytosol] + methionine [extracellular] + Na+ [cytosol]. MAR05816, encoded by SLC7A6. PMID 14770309, 14770310.
- isoleucine [cytosol] + methionine [extracellular] + Na+ [extracellular] → isoleucine [extracellular] + methionine [cytosol] + Na+ [cytosol]. MAR05661, encoded by SLC7A6 or SLC7A5. PMID 14770309, 14770310.
- isoleucine [extracellular] + Na+ [extracellular] + tryptophan [cytosol] → isoleucine [cytosol] + Na+ [cytosol] + tryptophan [extracellular]. MAR05817, encoded by SLC7A6. PMID 14770309, 14770310.
- isoleucine [cytosol] + Na+ [extracellular] + tryptophan [extracellular] → isoleucine [extracellular] + Na+ [cytosol] + tryptophan [cytosol]. MAR05676, encoded by SLC7A6 or SLC7A5. PMID 14770309, 14770310.
- isoleucine [extracellular] + Na+ [extracellular] + phenylalanine [cytosol] → isoleucine [cytosol] + Na+ [cytosol] + phenylalanine [extracellular]. MAR05818, encoded by SLC7A6. PMID 14770309, 14770310.
- isoleucine [cytosol] + Na+ [extracellular] + phenylalanine [extracellular] → isoleucine [extracellular] + Na+ [cytosol] + phenylalanine [cytosol]. MAR05691, encoded by SLC7A6. PMID 14770309, 14770310.
- isoleucine [extracellular] + Na+ [extracellular] + tyrosine [cytosol] → isoleucine [cytosol] + Na+ [cytosol] + tyrosine [extracellular]. MAR05819, encoded by SLC7A6. PMID 14770309, 14770310.
- isoleucine [cytosol] + Na+ [extracellular] + tyrosine [extracellular] → isoleucine [extracellular] + Na+ [cytosol] + tyrosine [cytosol]. MAR05706, encoded by SLC7A6. PMID 14770309, 14770310.
- isoleucine [extracellular] + leucine [cytosol] + Na+ [extracellular] → isoleucine [cytosol] + leucine [extracellular] + Na+ [cytosol]. MAR05821, encoded by SLC7A6. PMID 14770309, 14770310.
- isoleucine [cytosol] + leucine [extracellular] + Na+ [extracellular] → isoleucine [extracellular] + leucine [cytosol] + Na+ [cytosol]. MAR05736, encoded by SLC7A6. PMID 14770309, 14770310.
- isoleucine [extracellular] + Na+ [extracellular] + proline [cytosol] → isoleucine [cytosol] + Na+ [cytosol] + proline [extracellular]. MAR05822, encoded by SLC7A6. PMID 14770309, 14770310.
- isoleucine [cytosol] + Na+ [extracellular] + proline [extracellular] → isoleucine [extracellular] + Na+ [cytosol] + proline [cytosol]. MAR05751, encoded by SLC7A6. PMID 14770309, 14770310.
- isoleucine [extracellular] + Na+ [extracellular] + valine [cytosol] → isoleucine [cytosol] + Na+ [cytosol] + valine [extracellular]. MAR05824, encoded by SLC7A6. PMID 14770309, 14770310.
- isoleucine [cytosol] + Na+ [extracellular] + valine [extracellular] → isoleucine [extracellular] + Na+ [cytosol] + valine [cytosol]. MAR05781, encoded by SLC7A6. PMID 14770309, 14770310.
- isoleucine [extracellular] + Na+ [extracellular] + threonine [cytosol] → isoleucine [cytosol] + Na+ [cytosol] + threonine [extracellular]. MAR05825, encoded by SLC7A6. PMID 14770309, 14770310.
- isoleucine [cytosol] + Na+ [extracellular] + threonine [extracellular] → isoleucine [extracellular] + Na+ [cytosol] + threonine [cytosol]. MAR05796, encoded by SLC7A6. PMID 14770309, 14770310.
- isoleucine [extracellular] + lysine [cytosol] + Na+ [extracellular] → isoleucine [cytosol] + lysine [extracellular] + Na+ [cytosol]. MAR05902, encoded by SLC7A6. PMID 14770309, 14770310.
- isoleucine [cytosol] + lysine [extracellular] → isoleucine [extracellular] + lysine [cytosol]. MAR05922, encoded by SLC7A9 and SLC7A6 and SLC3A1. PMID 14770309, 14770310.
- isoleucine [extracellular] + Na+ [extracellular] + ornithine [cytosol] → isoleucine [cytosol] + Na+ [cytosol] + ornithine [extracellular]. MAR05904, encoded by SLC7A6. PMID 14770309, 14770310.
- isoleucine [cytosol] + ornithine [extracellular] → isoleucine [extracellular] + ornithine [cytosol]. MAR05954, encoded by SLC7A9 and SLC7A6 and SLC3A1. PMID 14770309, 14770310.
- chloride [extracellular] + isoleucine [extracellular] + 2 Na+ [extracellular] → chloride [cytosol] + isoleucine [cytosol] + 2 Na+ [cytosol]. MAR09594, encoded by SLC6A9 or SLC6A14.
- isoleucine [cytosol] + H+ [inner mitochondria] → H+ [mitochondria] + isoleucine [mitochondria]. MAR05107, no gene assigned.
- isoleucine [cytosol] ⇌ isoleucine [mitochondria]. Transport of Isoleucine, Mitochondrial (EC 1.1.1.42), no gene assigned. PMID 11004451.
- chloride [extracellular] + isoleucine [extracellular] + Na+ [extracellular] → chloride [cytosol] + isoleucine [cytosol] + Na+ [cytosol]. Iso-Leucine Transport by B0At3, encoded by CLTRN and SLC6A18.
- Na+ [extracellular] + ornithine [cytosol] + tryptophan [extracellular] → Na+ [cytosol] + ornithine [extracellular] + tryptophan [cytosol]. MAR05854, encoded by SLC7A6. PMID 14770309, 14770310.
- ornithine [extracellular] + serine [cytosol] → ornithine [cytosol] + serine [extracellular]. MAR05942, encoded by SLC7A9 and SLC7A6 and SLC3A1. PMID 14770309, 14770310.
- Na+ [extracellular] + ornithine [cytosol] + phenylalanine [extracellular] → Na+ [cytosol] + ornithine [extracellular] + phenylalanine [cytosol]. MAR05859, encoded by SLC7A6. PMID 14770309, 14770310.
- methionine [cytosol] + ornithine [extracellular] → methionine [extracellular] + ornithine [cytosol]. MAR05943, encoded by SLC7A9 and SLC7A6 and SLC3A1. PMID 14770309, 14770310.
- methionine [extracellular] + Na+ [extracellular] + serine [cytosol] → methionine [cytosol] + Na+ [cytosol] + serine [extracellular]. MAR05650, encoded by SLC7A6 or SLC7A5. PMID 14770309, 14770310.
- methionine [cytosol] + Na+ [extracellular] + serine [extracellular] → methionine [extracellular] + Na+ [cytosol] + serine [cytosol]. MAR05635, encoded by SLC7A6 or SLC7A5. PMID 14770309, 14770310.
- methionine [extracellular] + Na+ [extracellular] + tryptophan [cytosol] → methionine [cytosol] + Na+ [cytosol] + tryptophan [extracellular]. MAR05651, encoded by SLC7A6 or SLC7A5. PMID 14770309, 14770310.
- methionine [cytosol] + Na+ [extracellular] + tryptophan [extracellular] → methionine [extracellular] + Na+ [cytosol] + tryptophan [cytosol]. MAR05666, encoded by SLC7A6 or SLC7A5. PMID 14770309, 14770310.
- methionine [extracellular] + Na+ [extracellular] + phenylalanine [cytosol] → methionine [cytosol] + Na+ [cytosol] + phenylalanine [extracellular]. MAR05652, encoded by SLC7A6 or SLC7A5. PMID 14770309, 14770310.
- methionine [cytosol] + Na+ [extracellular] + phenylalanine [extracellular] → methionine [extracellular] + Na+ [cytosol] + phenylalanine [cytosol]. MAR05681, encoded by SLC7A6. PMID 14770309, 14770310.
- methionine [extracellular] + Na+ [extracellular] + tyrosine [cytosol] → methionine [cytosol] + Na+ [cytosol] + tyrosine [extracellular]. MAR05653, encoded by SLC7A6 or SLC7A5. PMID 14770309, 14770310.
- methionine [cytosol] + Na+ [extracellular] + tyrosine [extracellular] → methionine [extracellular] + Na+ [cytosol] + tyrosine [cytosol]. MAR05696, encoded by SLC7A6. PMID 14770309, 14770310.
- leucine [cytosol] + methionine [extracellular] + Na+ [extracellular] → leucine [extracellular] + methionine [cytosol] + Na+ [cytosol]. MAR05655, encoded by SLC7A6 or SLC7A5. PMID 14770309, 14770310.
- leucine [extracellular] + Na+ [extracellular] + serine [cytosol] → leucine [cytosol] + Na+ [cytosol] + serine [extracellular]. MAR05725, encoded by SLC7A6. PMID 14770309, 14770310.
- leucine [cytosol] + Na+ [extracellular] + serine [extracellular] → leucine [extracellular] + Na+ [cytosol] + serine [cytosol]. MAR05640, encoded by SLC7A6 or SLC7A5. PMID 14770309, 14770310.
- leucine [extracellular] + methionine [cytosol] + Na+ [extracellular] → leucine [cytosol] + methionine [extracellular] + Na+ [cytosol]. MAR05726, encoded by SLC7A6. PMID 14770309, 14770310.
- leucine [cytosol] + Na+ [extracellular] + tryptophan [extracellular] → leucine [extracellular] + Na+ [cytosol] + tryptophan [cytosol]. MAR05670, encoded by SLC7A6 or SLC7A5. PMID 14770309, 14770310.
- leucine [extracellular] + Na+ [extracellular] + tryptophan [cytosol] → leucine [cytosol] + Na+ [cytosol] + tryptophan [extracellular]. MAR05727, encoded by SLC7A6. PMID 14770309, 14770310.
- leucine [cytosol] + Na+ [extracellular] + phenylalanine [extracellular] → leucine [extracellular] + Na+ [cytosol] + phenylalanine [cytosol]. MAR05685, encoded by SLC7A6. PMID 14770309, 14770310.
- leucine [extracellular] + Na+ [extracellular] + phenylalanine [cytosol] → leucine [cytosol] + Na+ [cytosol] + phenylalanine [extracellular]. MAR05728, encoded by SLC7A6. PMID 14770309, 14770310.
- leucine [cytosol] + Na+ [extracellular] + tyrosine [extracellular] → leucine [extracellular] + Na+ [cytosol] + tyrosine [cytosol]. MAR05700, encoded by SLC7A6. PMID 14770309, 14770310.
- leucine [extracellular] + Na+ [extracellular] + tyrosine [cytosol] → leucine [cytosol] + Na+ [cytosol] + tyrosine [extracellular]. MAR05729, encoded by SLC7A6. PMID 14770309, 14770310.
- leucine [cytosol] + Na+ [extracellular] + proline [extracellular] → leucine [extracellular] + Na+ [cytosol] + proline [cytosol]. MAR05746, encoded by SLC7A6. PMID 14770309, 14770310.
- leucine [extracellular] + Na+ [extracellular] + proline [cytosol] → leucine [cytosol] + Na+ [cytosol] + proline [extracellular]. MAR05731, encoded by SLC7A6. PMID 14770309, 14770310.
- leucine [cytosol] + Na+ [extracellular] + valine [extracellular] → leucine [extracellular] + Na+ [cytosol] + valine [cytosol]. MAR05776, encoded by SLC7A6. PMID 14770309, 14770310.
- leucine [extracellular] + Na+ [extracellular] + valine [cytosol] → leucine [cytosol] + Na+ [cytosol] + valine [extracellular]. MAR05733, encoded by SLC7A6. PMID 14770309, 14770310.
- leucine [cytosol] + Na+ [extracellular] + threonine [extracellular] → leucine [extracellular] + Na+ [cytosol] + threonine [cytosol]. MAR05791, encoded by SLC7A6. PMID 14770309, 14770310.
- leucine [extracellular] + Na+ [extracellular] + threonine [cytosol] → leucine [cytosol] + Na+ [cytosol] + threonine [extracellular]. MAR05734, encoded by SLC7A6. PMID 14770309, 14770310.
- leucine [cytosol] + lysine [extracellular] → leucine [extracellular] + lysine [cytosol]. MAR05916, encoded by SLC7A9 and SLC7A6 and SLC3A1. PMID 14770309, 14770310.
- leucine [extracellular] + lysine [cytosol] + Na+ [extracellular] → leucine [cytosol] + lysine [extracellular] + Na+ [cytosol]. MAR05872, encoded by SLC7A6. PMID 14770309, 14770310.
- leucine [cytosol] + ornithine [extracellular] → leucine [extracellular] + ornithine [cytosol]. MAR05948, encoded by SLC7A9 and SLC7A6 and SLC3A1. PMID 14770309, 14770310.
- leucine [extracellular] + Na+ [extracellular] + ornithine [cytosol] → leucine [cytosol] + Na+ [cytosol] + ornithine [extracellular]. MAR05874, encoded by SLC7A6. PMID 14770309, 14770310.
- leucine [cytosol] + H+ [inner mitochondria] → H+ [mitochondria] + leucine [mitochondria]. MAR05109, no gene assigned.
- leucine [cytosol] ⇌ leucine [mitochondria]. Transport of L-Leucine, Mitochondrial (EC 1.1.1.28), no gene assigned. PMID 11004451.
- L-dopa [extracellular] + leucine [cytosol] → L-dopa [cytosol] + leucine [extracellular]. Transport of 3, 4-Dihydroxy-L-Phenylalanine by Lat1 in Association with 4F2Hc, Across the Apical Surface of the Membranes, encoded by SLC7A5 and SLC3A2. PMID 19035290, 12634921, 12063083, 11546643, 16027961, 11901210. Hans Gerhard Vogel, Franz J. Hock, Jochen Maas, Dieter Mayer (2006), Drug discovery and evaluation: Safety and pharmacokinetic assays, Springer publication, Chapter II D, page 456, table 3
- L-dopa [cytosol] ⇌ L-dopa [extracellular]. MAR08081, encoded by SLC16A10.
- chloride [extracellular] + leucine [extracellular] + 2 Na+ [extracellular] → chloride [cytosol] + leucine [cytosol] + 2 Na+ [cytosol]. MAR09595, encoded by SLC6A9 or SLC6A14.
- cystine [extracellular] + leucine [cytosol] → cystine [cytosol] + leucine [extracellular]. Transport of L-Cystine (L-Leucine antiport) by B0, +At Transporter, encoded by SLC7A9 and SLC3A1. PMID 10958334, 19184091, 18195088, 11546643.
- leucine [cytosol] + kynurenine [extracellular] ⇌ kynurenine [cytosol] + leucine [extracellular]. Transport of L-Kynurenine (EC 5.1.3.1), encoded by SLC43A1.
- kynurenine [extracellular] ⇌ kynurenine [cytosol]. Transport of L-Kynurenine, encoded by SLC43A1 or SLC43A2.
- phenylalanine [cytosol] + kynurenine [extracellular] ⇌ kynurenine [cytosol] + phenylalanine [extracellular]. Transport of L-Kynurenine, encoded by SLC7A8.
- phenylalanine [cytosol] ⇌ phenylalanine [extracellular]. MAR05082, encoded by (SLC7A8 and SLC3A2) or SLC7A2 or SLC7A5 or SLC16A10 or SLC36A1 or SLC7A1 or SLC43A1 or SLC7A7 or SLC7A3 or SLC43A2. PMID 12930836, 16288981, 911815, 10049700, 10574970, 11389679, 11557028, 11564694, 12824232, 14574404.
- Na+ [extracellular] + phenylalanine [extracellular] → Na+ [cytosol] + phenylalanine [cytosol]. MAR05319, encoded by SLC7A2 or SLC38A1 or SLC38A2 or SLC38A4 or SLC7A1 or SLC7A3 or SLC6A19.
- phenylalanine [cytosol] + serine [extracellular] ⇌ phenylalanine [extracellular] + serine [cytosol]. MAR05502, encoded by SLC7A5. PMID 14770309, 14770310.
- phenylalanine [cytosol] + tryptophan [extracellular] ⇌ phenylalanine [extracellular] + tryptophan [cytosol]. MAR05523, encoded by SLC7A5. PMID 14770309, 14770310.
- phenylalanine [cytosol] + tyrosine [extracellular] ⇌ phenylalanine [extracellular] + tyrosine [cytosol]. MAR05533, encoded by SLC7A5 or ABCA1. PMID 14770309, 14770310.
- phenylalanine [cytosol] + proline [extracellular] ⇌ phenylalanine [extracellular] + proline [cytosol]. MAR05536, encoded by SLC7A5 or ABCA1. PMID 14770309, 14770310.
- phenylalanine [cytosol] + valine [extracellular] ⇌ phenylalanine [extracellular] + valine [cytosol]. MAR05538, encoded by SLC7A5 or ABCA1. PMID 14770309, 14770310.
- phenylalanine [cytosol] + threonine [extracellular] ⇌ phenylalanine [extracellular] + threonine [cytosol]. MAR05539, encoded by SLC7A5 or ABCA1. PMID 14770309, 14770310.
- Na+ [extracellular] + phenylalanine [extracellular] + serine [cytosol] → Na+ [cytosol] + phenylalanine [cytosol] + serine [extracellular]. MAR05680, encoded by SLC7A6. PMID 14770309, 14770310.
- Na+ [extracellular] + phenylalanine [cytosol] + serine [extracellular] → Na+ [cytosol] + phenylalanine [extracellular] + serine [cytosol]. MAR05637, encoded by SLC7A6 or SLC7A5. PMID 14770309, 14770310.
- Na+ [extracellular] + phenylalanine [extracellular] + tryptophan [cytosol] → Na+ [cytosol] + phenylalanine [cytosol] + tryptophan [extracellular]. MAR05682, encoded by SLC7A6. PMID 14770309, 14770310.
- Na+ [extracellular] + phenylalanine [cytosol] + tryptophan [extracellular] → Na+ [cytosol] + phenylalanine [extracellular] + tryptophan [cytosol]. MAR05667, encoded by SLC7A6 or SLC7A5. PMID 14770309, 14770310.
- Na+ [extracellular] + phenylalanine [extracellular] + tyrosine [cytosol] → Na+ [cytosol] + phenylalanine [cytosol] + tyrosine [extracellular]. MAR05683, encoded by SLC7A6. PMID 14770309, 14770310.
- Na+ [extracellular] + phenylalanine [cytosol] + tyrosine [extracellular] → Na+ [cytosol] + phenylalanine [extracellular] + tyrosine [cytosol]. MAR05698, encoded by SLC7A6. PMID 14770309, 14770310.
- Na+ [extracellular] + phenylalanine [extracellular] + proline [cytosol] → Na+ [cytosol] + phenylalanine [cytosol] + proline [extracellular]. MAR05686, encoded by SLC7A6. PMID 14770309, 14770310.
- Na+ [extracellular] + phenylalanine [cytosol] + proline [extracellular] → Na+ [cytosol] + phenylalanine [extracellular] + proline [cytosol]. MAR05743, encoded by SLC7A6. PMID 14770309, 14770310.
- Na+ [extracellular] + phenylalanine [extracellular] + valine [cytosol] → Na+ [cytosol] + phenylalanine [cytosol] + valine [extracellular]. MAR05688, encoded by SLC7A6. PMID 14770309, 14770310.
- Na+ [extracellular] + phenylalanine [cytosol] + valine [extracellular] → Na+ [cytosol] + phenylalanine [extracellular] + valine [cytosol]. MAR05773, encoded by SLC7A6. PMID 14770309, 14770310.
- Na+ [extracellular] + phenylalanine [extracellular] + threonine [cytosol] → Na+ [cytosol] + phenylalanine [cytosol] + threonine [extracellular]. MAR05689, encoded by SLC7A6. PMID 14770309, 14770310.
- Na+ [extracellular] + phenylalanine [cytosol] + threonine [extracellular] → Na+ [cytosol] + phenylalanine [extracellular] + threonine [cytosol]. MAR05788, encoded by SLC7A6. PMID 14770309, 14770310.
- lysine [cytosol] + Na+ [extracellular] + phenylalanine [extracellular] → lysine [extracellular] + Na+ [cytosol] + phenylalanine [cytosol]. MAR05857, encoded by SLC7A6. PMID 14770309, 14770310.
- lysine [extracellular] + serine [cytosol] → lysine [cytosol] + serine [extracellular]. MAR05910, encoded by SLC7A9 and SLC7A6 and SLC3A1. PMID 14770309, 14770310.
- lysine [cytosol] + Na+ [extracellular] + serine [extracellular] → lysine [extracellular] + Na+ [cytosol] + serine [cytosol]. MAR05842, encoded by SLC7A6 or SLC3A1 or SLC7A7. PMID 14770309, 14770310.
- lysine [extracellular] + methionine [cytosol] → lysine [cytosol] + methionine [extracellular]. MAR05911, encoded by SLC7A9 and SLC7A6 and SLC3A1. PMID 14770309, 14770310.
- lysine [cytosol] + methionine [extracellular] + Na+ [extracellular] → lysine [extracellular] + methionine [cytosol] + Na+ [cytosol]. MAR05847, encoded by SLC7A6. PMID 14770309, 14770310.
- lysine [extracellular] + tryptophan [cytosol] → lysine [cytosol] + tryptophan [extracellular]. MAR05912, encoded by SLC7A9 and SLC7A6 and SLC3A1. PMID 14770309, 14770310.
- lysine [cytosol] + Na+ [extracellular] + tryptophan [extracellular] → lysine [extracellular] + Na+ [cytosol] + tryptophan [cytosol]. MAR05852, encoded by SLC7A6. PMID 14770309, 14770310.
- lysine [extracellular] + phenylalanine [cytosol] → lysine [cytosol] + phenylalanine [extracellular]. MAR05913, encoded by SLC7A9 and SLC7A6 and SLC3A1. PMID 14770309, 14770310.
- lysine [cytosol] + Na+ [extracellular] + tyrosine [extracellular] → lysine [extracellular] + Na+ [cytosol] + tyrosine [cytosol]. MAR05862, encoded by SLC7A6. PMID 14770309, 14770310.
- lysine [extracellular] + tyrosine [cytosol] → lysine [cytosol] + tyrosine [extracellular]. MAR05914, encoded by SLC7A9 and SLC7A6 and SLC3A1. PMID 14770309, 14770310.
- lysine [cytosol] + Na+ [extracellular] + proline [extracellular] → lysine [extracellular] + Na+ [cytosol] + proline [cytosol]. MAR05877, encoded by SLC7A6. PMID 14770309, 14770310.
- lysine [extracellular] + proline [cytosol] → lysine [cytosol] + proline [extracellular]. MAR05917, encoded by SLC7A9 and SLC7A6 and SLC3A1. PMID 14770309, 14770310.
- lysine [cytosol] + Na+ [extracellular] + valine [extracellular] → lysine [extracellular] + Na+ [cytosol] + valine [cytosol]. MAR05887, encoded by SLC7A6. PMID 14770309, 14770310.
- lysine [extracellular] + valine [cytosol] → lysine [cytosol] + valine [extracellular]. MAR05919, encoded by SLC7A9 and SLC7A6 and SLC3A1. PMID 14770309, 14770310.
- lysine [cytosol] + Na+ [extracellular] + threonine [extracellular] → lysine [extracellular] + Na+ [cytosol] + threonine [cytosol]. MAR05892, encoded by SLC7A6. PMID 14770309, 14770310.
- lysine [extracellular] + threonine [cytosol] → lysine [cytosol] + threonine [extracellular]. MAR05920, encoded by SLC7A9 and SLC7A6 and SLC3A1. PMID 14770309, 14770310.
- lysine [cytosol] + ornithine [mitochondria] + H+ [inner mitochondria] → H+ [mitochondria] + lysine [mitochondria] + ornithine [cytosol]. MAR06302, encoded by SLC25A15 or SLC25A2. PMID 14598172.
- lysine [mitochondria] + ornithine [cytosol] + H+ [inner mitochondria] → H+ [mitochondria] + lysine [cytosol] + ornithine [mitochondria]. MAR06301, encoded by SLC25A15 or SLC25A2. PMID 14598172.
- lysine [cytosol] → lysine [peroxisome]. MAR08016, no gene assigned.
- lysine [cytosol] ⇌ lysine [nucleus]. MAR08918, no gene assigned.
- H+ [cytosol] + ornithine [mitochondria] → H+ [mitochondria] + ornithine [cytosol]. MAR05105, encoded by SLC25A15 or SLC25A2. PMID 14598172, 8132483.
- Na+ [extracellular] + ornithine [cytosol] + tyrosine [extracellular] → Na+ [cytosol] + ornithine [extracellular] + tyrosine [cytosol]. MAR05864, encoded by SLC7A6. PMID 14770309, 14770310.
- ornithine [extracellular] + tryptophan [cytosol] → ornithine [cytosol] + tryptophan [extracellular]. MAR05944, encoded by SLC7A9 and SLC7A6 and SLC3A1. PMID 14770309, 14770310.
- Na+ [extracellular] + ornithine [cytosol] + proline [extracellular] → Na+ [cytosol] + ornithine [extracellular] + proline [cytosol]. MAR05879, encoded by SLC7A6. PMID 14770309, 14770310.
- ornithine [extracellular] + phenylalanine [cytosol] → ornithine [cytosol] + phenylalanine [extracellular]. MAR05945, encoded by SLC7A9 and SLC7A6 and SLC3A1. PMID 14770309, 14770310.
- Na+ [extracellular] + ornithine [cytosol] + valine [extracellular] → Na+ [cytosol] + ornithine [extracellular] + valine [cytosol]. MAR05889, encoded by SLC7A6. PMID 14770309, 14770310.
- ornithine [extracellular] + tyrosine [cytosol] → ornithine [cytosol] + tyrosine [extracellular]. MAR05946, encoded by SLC7A9 and SLC7A6 and SLC3A1. PMID 14770309, 14770310.
- Na+ [extracellular] + ornithine [cytosol] + threonine [extracellular] → Na+ [cytosol] + ornithine [extracellular] + threonine [cytosol]. MAR05894, encoded by SLC7A6. PMID 14770309, 14770310.
- ornithine [extracellular] + proline [cytosol] → ornithine [cytosol] + proline [extracellular]. MAR05949, encoded by SLC7A9 and SLC7A6 and SLC3A1. PMID 14770309, 14770310.
- proline [cytosol] + tryptophan [extracellular] ⇌ proline [extracellular] + tryptophan [cytosol]. MAR05527, encoded by SLC7A5 or ABCA1. PMID 14770309, 14770310.
- proline [cytosol] + tyrosine [extracellular] ⇌ proline [extracellular] + tyrosine [cytosol]. MAR05544, encoded by SLC7A5. PMID 14770309, 14770310.
- proline [cytosol] + valine [extracellular] ⇌ proline [extracellular] + valine [cytosol]. MAR05564, encoded by SLC7A5. PMID 14770309, 14770310.
- proline [cytosol] + threonine [extracellular] ⇌ proline [extracellular] + threonine [cytosol]. MAR05565, encoded by SLC7A5. PMID 14770309, 14770310.
- Na+ [extracellular] + proline [extracellular] + serine [cytosol] → Na+ [cytosol] + proline [cytosol] + serine [extracellular]. MAR05740, encoded by SLC7A6. PMID 14770309, 14770310.
- Na+ [extracellular] + proline [cytosol] + serine [extracellular] → Na+ [cytosol] + proline [extracellular] + serine [cytosol]. MAR05641, encoded by SLC7A6 or SLC7A5. PMID 14770309, 14770310.
- methionine [cytosol] + Na+ [extracellular] + proline [extracellular] → methionine [extracellular] + Na+ [cytosol] + proline [cytosol]. MAR05741, encoded by SLC7A6. PMID 14770309, 14770310.
- methionine [extracellular] + Na+ [extracellular] + proline [cytosol] → methionine [cytosol] + Na+ [cytosol] + proline [extracellular]. MAR05656, encoded by SLC7A6 or SLC7A5. PMID 14770309, 14770310.
- methionine [cytosol] + Na+ [extracellular] + valine [extracellular] → methionine [extracellular] + Na+ [cytosol] + valine [cytosol]. MAR05771, encoded by SLC7A6. PMID 14770309, 14770310.
- methionine [extracellular] + Na+ [extracellular] + valine [cytosol] → methionine [cytosol] + Na+ [cytosol] + valine [extracellular]. MAR05658, encoded by SLC7A6 or SLC7A5. PMID 14770309, 14770310.
- methionine [cytosol] + Na+ [extracellular] + threonine [extracellular] → methionine [extracellular] + Na+ [cytosol] + threonine [cytosol]. MAR05786, encoded by SLC7A6. PMID 14770309, 14770310.
- methionine [extracellular] + Na+ [extracellular] + threonine [cytosol] → methionine [cytosol] + Na+ [cytosol] + threonine [extracellular]. MAR05659, encoded by SLC7A6 or SLC7A5. PMID 14770309, 14770310.
- methionine [cytosol] → methionine [mitochondria]. MAR05112, no gene assigned. PMID 911815, 12930836, 16288981.
- threonine [extracellular] → threonine [cytosol]. MAR05091, encoded by (SLC7A8 and SLC3A2) or SLC7A2 or SLC7A5 or SLC36A1 or SLC7A10 or SLC7A1 or SLC43A1 or SLC7A7 or SLC7A3 or SLC43A2. PMID 12930836, 16288981, 911815, 10049700, 10574970, 11389679, 11557028, 11564694, 12824232, 14574404.
- serine [cytosol] + threonine [extracellular] ⇌ serine [extracellular] + threonine [cytosol]. MAR05509, encoded by SLC7A5. PMID 14770309, 14770310.
- serine [extracellular] → serine [cytosol]. MAR05079, encoded by (SLC7A8 and SLC3A2) or SLC7A2 or SLC7A5 or SLC36A1 or SLC7A10 or SLC7A1 or SLC43A1 or SLC7A7 or SLC7A3 or SLC43A2. PMID 12930836, 16288981, 911815, 10049700, 10574970, 11389679, 11557028, 11564694, 12824232, 14574404.